THIAZOLE-SYN-GS1 in an organism or community that the file does not name
Subsystem of MAGs_co_5657 (ParkinsonLab/ChickenGIT_modeling), a genome-scale metabolic model of an organism or community that the file does not name. It holds 3 reactions and 2 genes.

1. 1-Deoxy-D-xylulose-5-phosphate pyruvate-lyase (carboxylating) (rxn03909_c0), EC 2.2.1.7, 4.1.3.37
   H+ + Pyruvate + Glyceraldehyde3-phosphate → CO2 + 1-deoxy-D-xylulose5-phosphate  (cytosol)
   Genes: MAGs_co_5657_fna4_872_2617
   KEGG R05636; MetaNetX MNXR97831

2. RXN-9787 (rxn25837_c0), EC 2.8.1.7
   L-Cysteine + a [ThiI sulfur-carrier protein]-L-cysteine → L-Alanine + a ThiI persulfide  (cytosol)
   Genes: MAGs_co_5657_fna1_33914_35122

3. RXN-9788 (rxn25838_c0), EC 2.8.1.7
   2 Reducedferredoxin + a ThiI persulfide + Adenylated-ThiS-Proteins → AMP + 2 Oxidizedferredoxin + a [ThiI sulfur-carrier protein]-L-cysteine + C-terminal Gly-NH-CH(2)-C(O)SH residue  (cytosol)
   Genes: MAGs_co_5657_fna1_33914_35122

Genes: MAGs_co_5657_fna4_872_2617, MAGs_co_5657_fna1_33914_35122